One subsystem of AGORA 1.03 Butyricimonas synergistica DSM 23225, a genome-scale metabolic model of Butyricimonas synergistica DSM 23225: 12 reactions and 8 genes.

1. DCMP Deaminase, EC 3.5.4.12
   dCMP + H2O + H+ <-> dUMP + Ammonium  (cytosol)
   Genes: g.29568.CDS.2662

2. 5-Nucleotidase (dUMP), EC 3.1.3.5, 3.1.3.89
   dUMP + H2O -> Deoxyuridine + phosphate  (cytosol)
   Genes: g.29568.CDS.3520

3. dCTP aminohydrolase (dUMP-forming)
   dCTP + 2 H2O -> dUMP + Ammonium + Diphosphate  (cytosol)
   Genes: g.29568.CDS.2867

4. Dihydropyrimidinase (5, 6-Dihydrouracil), EC 3.5.2.2
   5,6-dihydrouracil + H2O -> N-carbamoyl-beta-alaninate + H+  (cytosol)
   Genes: g.29568.CDS.687 or g.29568.CDS.399

5. Dihydropyrimidinase (Dihydrothymine), EC 3.5.2.2
   5,6-dihydrothymine + H2O -> 3-Ureidoisobutyrate + H+  (cytosol)
   Genes: g.29568.CDS.687 or g.29568.CDS.399

6. DUTP Diphosphatase, EC 3.6.1.-, 3.6.1.23, 3.6.1.9
   dUTP + H2O -> dUMP + H+ + Diphosphate  (cytosol)
   Genes: g.29568.CDS.2578 or g.29568.CDS.1110

7. 5-Nucleotidase (UMP), EC 3.1.3.5
   H2O + UMP -> phosphate + Uridine  (cytosol)
   Genes: g.29568.CDS.3520

8. 5-Nucleotidase (dCMP), EC 3.1.3.5, 3.1.3.89
   dCMP + H2O -> Deoxycytidine + phosphate  (cytosol)
   Genes: g.29568.CDS.3520

9. Deoxycytidine Deaminase, EC 3.5.4.5
   Deoxycytidine + H2O + H+ -> Deoxyuridine + Ammonium  (cytosol)
   Genes: g.29568.CDS.2867 or g.29568.CDS.2984

10. 5-Nucleotidase (CMP), EC 3.1.3.5, 3.1.3.91
   CMP + H2O -> Cytidine + phosphate  (cytosol)
   Genes: g.29568.CDS.3520

11. Cytidine Deaminase, EC 3.5.4.5
   Cytidine + H2O + H+ -> Ammonium + Uridine  (cytosol)
   Genes: g.29568.CDS.2867 or g.29568.CDS.2984

12. 5-Nucleotidase (dTMP), EC 3.1.3.35, 3.1.3.5, 3.1.3.89
   dTMP + H2O -> phosphate + Thymidine  (cytosol)
   Genes: g.29568.CDS.3520

Subsystem: Pyrimidine catabolism